AGORA2 Enterococcus faecium UAA716: Cholesterol metabolism
Organism: Enterococcus faecium UAA716
4 reactions and 4 genes.

reaction | equation | compartment | EC | gene rule | PMID
Dimethylallyltranstransferase | Dimethylallyl diphosphate + Isopentenyl diphosphate → Geranyl diphosphate + Diphosphate | cytosol | 2.5.1.1 | SK1_RS14470 and unknown genes | -
Geranyltranstransferase | Geranyl diphosphate + Isopentenyl diphosphate → Farnesyl diphosphate + Diphosphate | cytosol | 2.5.1.10 | unknown genes and SK1_RS14470 | -
Farnesyltranstransferase | Farnesyl diphosphate + Isopentenyl diphosphate → 2-trans,6-trans,10-trans-geranylgeranyl diphosphate(3-) + Diphosphate | cytosol | 2.5.1.29 | SK1_RS07940 or SK1_RS07935 | -
Farnesyltranstransferase (Trans, Trans, Cis-Geranylgeranyl Diphosphate-Generating) | Farnesyl diphosphate + Isopentenyl diphosphate → Diphosphate + trans,trans,cis-Geranylgeranyl diphosphate | cytosol | 2.5.1.- | SK1_RS10580 | -

Genes: SK1_RS14470, SK1_RS07940, SK1_RS07935, SK1_RS10580